Starch and sucrose metabolism in Lachnoclostridium nov ERR2221158
Subsystem of AGORA2 Lachnoclostridium nov ERR2221158, a genome-scale metabolic model of Lachnoclostridium nov ERR2221158, version 2.01. It holds 20 reactions and 13 genes.
Reactions are grouped by the subsystem they have in other AGORA2 strains.

reaction | equation | compartment | EC | gene rule | PMID
BGLA: 1,4-beta-D-Glucan glucohydrolase | cellobiose + H2O -> 2 D-glucose | cytoplasm | 3.2.1.21 | ERR2221158.contigs.RAST.CDS.273 or ERR2221158.contigs.RAST.CDS.2188 or ERR2221158.contigs.RAST.CDS.5170 or ERR2221158.contigs.RAST.CDS.364 or ERR2221158.contigs.RAST.CDS.1845 | -
MADGBG: beta-glucosidase (methyl-alpha-D-glucoside) | H2O + alpha-Methyl-D-glucoside <-> D-glucose + methanol | cytoplasm | 3.2.1.21 | ERR2221158.contigs.RAST.CDS.273 or ERR2221158.contigs.RAST.CDS.364 or ERR2221158.contigs.RAST.CDS.1845 or ERR2221158.contigs.RAST.CDS.2188 or ERR2221158.contigs.RAST.CDS.5170 | -
MBDGBG: beta-glucosidase | H2O + beta-Methylglucoside <-> D-glucose + methanol | cytoplasm | 3.2.1.21 | ERR2221158.contigs.RAST.CDS.273 or ERR2221158.contigs.RAST.CDS.1845 or ERR2221158.contigs.RAST.CDS.364 or ERR2221158.contigs.RAST.CDS.2188 or ERR2221158.contigs.RAST.CDS.5170 | -
DEXTRINASE: Maltodextrin glucosidase (dextrin) | Dextrin + 5 H2O -> 6 D-glucose | cytoplasm | 3.2.1.20 | ERR2221158.contigs.RAST.CDS.4885 | -
FFSD: beta-fructofuranosidase | H2O + Sucrose 6-phosphate -> D-Fructose + D-Glucose 6-phosphate | cytoplasm | 3.2.1.26 | ERR2221158.contigs.RAST.CDS.571 | -
GLCS1: glycogen synthase (ADPGlc) | ADP alpha-D-glucoside(2-) -> ADP + Glycogen + H+ | cytoplasm | 2.4.1.21 | ERR2221158.contigs.RAST.CDS.3920 | -
GLCP: glycogen phosphorylase | Glycogen + phosphate -> D-Glucose 1-phosphate | cytoplasm | - | ERR2221158.contigs.RAST.CDS.4137 or ERR2221158.contigs.RAST.CDS.2087 | -
ISOMALT: Isomaltose 6-alpha-D-glucanohydrolase | H2O + Isomaltose, Brachiose -> 2 D-glucose | cytoplasm | 3.2.1.10 | ERR2221158.contigs.RAST.CDS.4885 | -
TRE6PH: trehalose-6-phosphate hydrolase | H2O + alpha,alpha-Trehalose 6-phosphate -> D-Glucose 6-phosphate + D-glucose | cytoplasm | 3.2.1.93 | ERR2221158.contigs.RAST.CDS.148 | -
AMALT1: Amylomaltase (maltotriose) | Maltose + maltotriose -> D-glucose + Maltotetraose | cytoplasm | 2.4.1.25 | ERR2221158.contigs.RAST.CDS.2091 | -
AMALT2: Amylomaltase (maltotetraose) | Maltose + Maltotetraose -> D-glucose + maltopentaose | cytoplasm | 2.4.1.25 | ERR2221158.contigs.RAST.CDS.2091 | -
AMALT3: Amylomaltase (maltopentaose) | Maltose + maltopentaose -> D-glucose + Maltohexaose | cytoplasm | 2.4.1.25 | ERR2221158.contigs.RAST.CDS.2091 | -
AMALT4: Amylomaltase (maltohexaose) | Maltose + Maltohexaose -> D-glucose + maltoheptaose | cytoplasm | 2.4.1.25 | ERR2221158.contigs.RAST.CDS.2091 | -
MLTG5: Maltodextrin glucosidase (maltoheptaose) | H2O + maltoheptaose -> D-glucose + Maltohexaose | cytoplasm | 3.2.1.1 | ERR2221158.contigs.RAST.CDS.4885 | -
MLTG4: Maltodextrin glucosidase (maltohexaose) | H2O + Maltohexaose -> D-glucose + maltopentaose | cytoplasm | 3.2.1.1 | ERR2221158.contigs.RAST.CDS.4885 | -
MLTG3: Maltodextrin glucosidase (maltopentaose) | H2O + maltopentaose -> D-glucose + Maltotetraose | cytoplasm | 3.2.1.1 | ERR2221158.contigs.RAST.CDS.4885 | -
MLTG2: Maltodextrin glucosidase (maltotetraose) | H2O + Maltotetraose -> D-glucose + maltotriose | cytoplasm | 3.2.1.1 | ERR2221158.contigs.RAST.CDS.4885 | -
MLTG1: Maltodextrin Glucosidase (Maltotriose) | H2O + maltotriose -> D-glucose + Maltose | cytoplasm | 3.2.1.20 | ERR2221158.contigs.RAST.CDS.4885 | -
MALT: Alpha-Glucosidase | H2O + Maltose -> 2 D-glucose | cytoplasm | 3.2.1.20 | ERR2221158.contigs.RAST.CDS.4885 | -
MALTATr: maltose O-acetyltransferase | Acetyl-CoA + Maltose <-> Acetyl-maltose + CoA | cytoplasm | 2.3.1.79 | ERR2221158.contigs.RAST.CDS.4444 | -

Genes: ERR2221158.contigs.RAST.CDS.2091, ERR2221158.contigs.RAST.CDS.273, ERR2221158.contigs.RAST.CDS.2188, ERR2221158.contigs.RAST.CDS.5170, ERR2221158.contigs.RAST.CDS.364, ERR2221158.contigs.RAST.CDS.1845, ERR2221158.contigs.RAST.CDS.4885, ERR2221158.contigs.RAST.CDS.571, ERR2221158.contigs.RAST.CDS.4137, ERR2221158.contigs.RAST.CDS.2087, ERR2221158.contigs.RAST.CDS.3920, ERR2221158.contigs.RAST.CDS.4444, ERR2221158.contigs.RAST.CDS.148